SRR22360836_bin.1 (ParkinsonLab/Chicken_microbiome): methylglyoxal degradation III
Organism: an organism or community that the file does not name
26 reactions and 1 gene.

reaction | equation | compartment | EC | gene rule | PMID
rxn00763_c0: Glycerol:NAD+ oxidoreductase | NAD + Glycerol <=> H+ + NADH + D-Glyceraldehyde | cytosol | 1.1.1.21, 1.1.1.139 | k141_20385_10954_10166 | -
rxn00765_c0: Glycerol:NADP+ oxidoreductase | NADP + Glycerol <=> H+ + NADPH + D-Glyceraldehyde | cytosol | 1.1.1.21, 1.1.1.139 | k141_20385_10954_10166 | -
rxn01043_c0: Xylitol:NADP+ oxidoreductase | NADP + Xylitol <=> H+ + NADPH + Xylose | cytosol | 1.1.1.21, 1.1.1.139 | k141_20385_10954_10166 | -
rxn01290_c0: L-Arabitol:NAD+ 1-oxidoreductase | NAD + L-Lyxitol <=> H+ + NADH + L-Arabinose | cytosol | 1.1.1.21, 1.1.1.139 | k141_20385_10954_10166 | -
rxn01291_c0: L-Arabitol:NADP+ 1-oxidoreductase | NADP + L-Lyxitol <=> H+ + NADPH + L-Arabinose | cytosol | 1.1.1.21, 1.1.1.139 | k141_20385_10954_10166 | -
rxn01310_c0: D-Glucitol:NADP+ 1-oxidoreductase | NADP + Sorbitol <=> H+ + NADPH + D-Glucose | cytosol | 1.1.1.21, 1.1.1.139 | k141_20385_10954_10166 | -
rxn01879_c0: Propane-1,2-diol:NAD+ 1-oxidoreductase | NADP + 1,2-Propanediol <=> H+ + NADPH + Lactaldehyde | cytosol | 1.1.1.21, 1.1.1.139 | k141_20385_10954_10166 | -
rxn01835_c0: Lactaldehyde:NAD+ 1-oxidoreductase | NAD + Lactaldehyde <=> H+ + NADH + 2-Oxopropanal | cytosol | 1.1.1.21, 1.1.1.139 | k141_20385_10954_10166 | -
rxn01831_c0: (R)-Lactaldehyde:NAD+ oxidoreductase | NAD + D-Lactaldehyde <=> H+ + NADH + 2-Oxopropanal | cytosol | 1.1.1.21, 1.1.1.139 | k141_20385_10954_10166 | -
rxn15341_c0: Lactaldehyde:NAD+ 1-oxidoreductase | NAD + L-Lactaldehyde <=> H+ + NADH + 2-Oxopropanal | cytosol | 1.1.1.21, 1.1.1.139 | k141_20385_10954_10166 | -
rxn06252_c0: Alditol:NAD+ 1-oxidoreductase | NAD + Alditol <=> H+ + NADH + Aldose | cytosol | 1.1.1.21, 1.1.1.139 | k141_20385_10954_10166 | -
rxn06253_c0: Alditol:NADP+ 1-oxidoreductase | NADP + Alditol <=> H+ + NADPH + Aldose | cytosol | 1.1.1.21, 1.1.1.139 | k141_20385_10954_10166 | -
rxn11551_c0: galactitol:NAD+ 1-oxidoreductase | H+ + NADH + Galactose <=> NAD + Dulcose | cytosol | 1.1.1.21, 1.1.1.139 | k141_20385_10954_10166 | -
rxn11552_c0: galactitol:NADP+ 1-oxidoreductase | H+ + NADPH + Galactose <=> NADP + Dulcose | cytosol | 1.1.1.21, 1.1.1.139 | k141_20385_10954_10166 | -
rxn15122_c0: galactitol:NAD+ 1-oxidoreductase | H+ + NADH + beta D-Galactose <=> NAD + Dulcose | cytosol | 1.1.1.21, 1.1.1.139 | k141_20385_10954_10166 | -
rxn15123_c0: galactitol:NAD+ 1-oxidoreductase | H+ + NADH + alpha-D-Galactose <=> NAD + Dulcose | cytosol | 1.1.1.21, 1.1.1.139 | k141_20385_10954_10166 | -
rxn15126_c0: galactitol:NADP+ 1-oxidoreductase | H+ + NADPH + beta D-Galactose <=> NADP + Dulcose | cytosol | 1.1.1.21, 1.1.1.139 | k141_20385_10954_10166 | -
rxn15127_c0: galactitol:NADP+ 1-oxidoreductase | H+ + NADPH + alpha-D-Galactose <=> NADP + Dulcose | cytosol | 1.1.1.21, 1.1.1.139 | k141_20385_10954_10166 | -
rxn15189_c0: xylitol:NADP+ oxidoreductase | NADP + Xylitol <=> H+ + NADPH + alpha-D-Xylose | cytosol | 1.1.1.21, 1.1.1.139 | k141_20385_10954_10166 | -
rxn15190_c0: xylitol:NADP+ oxidoreductase | NADP + Xylitol <=> H+ + NADPH + beta-D-Xylose | cytosol | 1.1.1.21, 1.1.1.139 | k141_20385_10954_10166 | -
rxn15238_c0: L-Arabitol:NAD+ 1-oxidoreductase | NAD + L-Lyxitol <=> H+ + NADH + beta-L-Arabinose | cytosol | 1.1.1.21, 1.1.1.139 | k141_20385_10954_10166 | -
rxn15240_c0: L-Arabitol:NADP+ 1-oxidoreductase | NADP + L-Lyxitol <=> H+ + NADPH + beta-L-Arabinose | cytosol | 1.1.1.21, 1.1.1.139 | k141_20385_10954_10166 | -
rxn15239_c0: L-Arabitol:NAD+ 1-oxidoreductase | NAD + L-Lyxitol <=> H+ + NADH + alpha-L-Arabinose | cytosol | 1.1.1.21, 1.1.1.139 | k141_20385_10954_10166 | -
rxn15241_c0: L-Arabitol:NADP+ 1-oxidoreductase | NADP + L-Lyxitol <=> H+ + NADPH + alpha-L-Arabinose | cytosol | 1.1.1.21, 1.1.1.139 | k141_20385_10954_10166 | -
rxn15345_c0: Propane-1,2-diol:NAD+ 1-oxidoreductase | NADP + (2S)-propane-1,2-diol <=> H+ + NADPH + L-Lactaldehyde | cytosol | 1.1.1.21, 1.1.1.139 | k141_20385_10954_10166 | -
rxn15346_c0: Propane-1,2-diol:NAD+ 1-oxidoreductase | NADP + (R)-1,2-Propanediol <=> H+ + NADPH + D-Lactaldehyde | cytosol | 1.1.1.21, 1.1.1.139 | k141_20385_10954_10166 | -